657317.3 (emmamglass/PATHGENN): Lysine biosynthesis
Organism: Agathobacter rectalis M104/1
11 reactions and 24 genes.
The model file names no subsystems; reactions are grouped by the subsystem or pathway that their identifiers have in BiGG, VMH, KEGG or MetaCyc, so a group may be only a fragment of its pathway.
The model names genes by KEGG entries, such as era:ERE_16080. These are probably homologs, not this organism's own genes.

reaction | equation | compartment | EC | gene rule | PMID
rxn27789_c: DAPE | LL-2,6-Diaminopimelate <=> meso-2,6-Diaminopimelate | cytosol | 5.1.1.7 | era:ERE_16080 | -
rxn27788_c: DAP-decarboxylase | H+ + meso-2,6-Diaminopimelate => CO2 + L-Lysine | cytosol | 4.1.1.20 | ere:EUBREC_1457 or caer:CSV91_01285 or ral:Rumal_1039 | -
rxn00510_c: N6-(L-1,3-Dicarboxypropyl)-L-Lysine:Nad+ Oxidoreductase (L-Lysine-Forming) | Saccharopine + H2O + NAD <=> NADH + 2-Oxoglutarate + L-Lysine + H+ | cytosol | 1.5.1.7 | ert:EUR_04860 | -
rxn03087_c: N-Succinyl-L-2,6-Diaminoheptanedioate:2-Oxoglutarate Amino-Transferase | N-Succinyl-L-2,6-diaminopimelate + 2-Oxoglutarate <=> N-Succinyl-L-2-amino-6-oxopimelate + L-Glutamate | cytosol | 2.6.1.17 | era:ERE_27130 or era:ERE_02770 | -
rxn03086_c: Acetyl-L,L-diaminopimelate aminotransferase | N-acetyl-LL-2,6-diaminopimelate + 2-Oxoglutarate <=> L-2-Acetamido-6-oxopimelate + L-Glutamate | cytosol | 2.6.1.- | stea:C0679_14595 | -
rxn17384_c: 2-Aminoadipic Aminotransferase | L-2-Aminoadipate + 2-Oxoglutarate <=> 2-Oxoadipate + L-Glutamate | cytosol | 2.6.1.39 | cthd:CDO33_18285 or anr:Ana3638_18210 or cbv:U729_3043 or kbs:EPA93_25850 or aoe:Clos_1183 or has:Halsa_2304 or sti:Sthe_2225 or parc:CI960_09980 | -
rxn24414_c: Ll-Dap Aminotransferase | 2-Oxoglutarate + LL-2,6-Diaminopimelate => H2O + L-Glutamate + H+ + tetrahydrodipicolinate | cytosol | 2.6.1.83 | ert:EUR_26020 | -
rxn27816_c: (S)-2,3,4,5-tetrahydropyridine-2,6-dicarboxylate:NAD(P)+ oxidoreductase | tetrahydrodipicolinate + NAD <=> Dihydrodipicolinate + NADH + H+ | cytosol | 1.3.1.26 | ert:EUR_26070 | -
rxn27815_c: (S)-2,3,4,5-tetrahydropyridine-2,6-dicarboxylate:NAD(P)+ oxidoreductase | NADP + tetrahydrodipicolinate <=> NADPH + H+ + Dihydrodipicolinate | cytosol | 1.3.1.26 | ert:EUR_26070 | -
rxn02011_c: Udp-N-Acetylmuramoyl-L-Alanyl-D-Glutamate:(L)-Meso-2,6-Diaminoheptanedioate Gamma-Ligase (Adp-Forming) | UDP-N-acetylmuramoyl-L-alanyl-D-glutamate + ATP + meso-2,6-Diaminopimelate => UDP-N-acetylmuramoyl-L-alanyl-D-gamma-glutamyl-meso-2-6-diaminopimelate + ADP + Phosphate + H+ | cytosol | 6.3.2.13 | era:ERE_16070 or smur:BWP33_05770 | -
rxn13914_c: UDP-N-acetylmuramoyl-L-alanyl-D-glutamyl-meso-2,6-diaminopimeloyl-D-alanyl-D-alanine synthetase | Ala-Ala + UDP-N-acetylmuramoyl-L-alanyl-D-gamma-glutamyl-meso-2-6-diaminopimelate + ATP <=> UDP-N-acetylmuramoyl-L-alanyl-D-glutamyl-6-carboxy-L-lysyl-D-alanyl- D-alanine + ADP + Phosphate + H+ | cytosol | 6.3.2.10, 6.3.2.15 | halk:CUU95_12670 or era:ERE_11320 or slac:SKTS_14590 or dsf:UWK_01734 | -